One subsystem of AGORA2 Bacillus atrophaeus BACI051 N, a genome-scale metabolic model of Bacillus atrophaeus BACI051 N, version 2.01: 3 reactions and 5 genes.

1. NG,NG-Dimethyl-L-arginine dimethylamidohydrolase, EC 3.5.3.18
   NG,NG-Dimethyl-L-arginine + H2O <=> L-citrulline + Dimethylamine  (cytosol)
   Genes: BAC51N_RS06500

2. triphosphoribosyl-dephospho-CoA synthase
   ATP + Dephospho-CoA + H+ <=> Adenine + 2-(5-triphosphoribosyl)-3-dephospho-CoA  (cytosol)
   Genes: BAC51N_RS01240 or BAC51N_RS06565 or upp

3. Peptide-methionine thioredoxin-disulfide S-oxidoreductase
   H2O + Peptide-L-methionine + Oxidized thioredoxin <=> Peptide-L-methionine (R)-S-oxide + Reduced thioredoxin  (cytosol)
   Genes: BAC51N_RS12220

Genes: BAC51N_RS06500, BAC51N_RS01240, BAC51N_RS06565, upp, BAC51N_RS12220

Subsystem: Others